Nucleotide metabolism in Homo sapiens
Subsystem of Generic genome-scale metabolic model of Homo sapiens (QuantitativeBiology/ai-hackathon-humangem), a genome-scale metabolic model of Homo sapiens. It holds 125 reactions and 148 genes.

1. ADPribose Diphosphatase, Mitochondrial, EC 3.6.1.13
   ADP-ribose + H2O → AMP + 2 H+ + ribose-5-phosphate  (mitochondria)
   Genes: NUDT9
   Evidence: PMID 12427752, 12948489, 15347676

2. deoxyuridine triphosphatase (dUDP), EC 3.6.1.23
   dUDP + H2O → dUMP + H+ + Pi  (cytosol)
   Genes: DUT

3. ATP:dUMP phosphotransferase, EC 2.7.4.9
   ADP + dUDP ⇌ ATP + dUMP  (cytosol)

4. ATP diphosphohydrolase (diphosphate-forming), EC 3.6.1.9
   ATP + H2O → AMP + H+ + PPi  (mitochondria)

5. ADP phosphohydrolase, EC 3.6.1.5
   ADP + H2O → AMP + H+ + Pi  (extracellular)
   Genes: ENTPD1 or ENTPD3 or ENTPD8
   Evidence: PMID 11278936

6. ATP:CMP phosphotransferase, EC 2.7.4.14
   ADP + CDP ⇌ ATP + CMP  (mitochondria)
   Genes: CMPK2
   Evidence: PMID 10462544, 11912132, 132087, 7581800, 8867780

7. ATP:thymidine 5'-phosphotransferase, EC 2.7.1.21
   ATP + thymidine → ADP + dTMP + H+  (cytosol)
   Genes: TK1
   Evidence: PMID 1063125, 14519855, 3457791

8. UTP phosphohydrolase, EC 3.6.1.39, 3.6.1.5
   H2O + UTP → H+ + Pi + UDP  (extracellular)
   Genes: ENTPD1 or ENTPD3 or ENTPD8
   Evidence: PMID 15652174, 16752921, 17095758

9. ATP:adenosine 5'-phosphotransferase, EC 2.7.1.20
   adenosine + ATP → ADP + AMP + H+  (mitochondria)
   Genes: ADK or DCK

10. GTP phosphohydrolase, EC 3.6.5.1, 3.6.5.2, 3.6.5.3, 3.6.5.4, 3.6.5.5, 3.6.5.6
   GTP + H2O → GDP + H+ + Pi  (extracellular)
   Genes: ENTPD2 or DNM2 or DNM1L or DNM1 or ENTPD1 or EFL1 or EEF1A1 or GFM2 or EEF2 or ENTPD3 or GFM1 or CANT1 or ENTPD5 or ENTPD8 or ENTPD4 or ENTPD6 or DNM3
   Evidence: PMID 15652174, 16752921, 17095758

11. ATP:cytidine 5'-phosphotransferase, EC 2.7.1.48
   ATP + cytidine → ADP + CMP + H+  (cytosol)
   Genes: UCK1 or UCK2 or UCKL1
   Evidence: PMID 132087, 64250

12. ATP:sulfate adenylyltransferase, EC 2.7.7.4
   ATP + H+ + sulfate → adenylyl sulfate + PPi  (cytosol)
   Genes: PAPSS1 or PAPSS2
   Evidence: PMID 10679223

13. ATP:adenylylsulfate 3'-phosphotransferase, EC 2.7.1.25
   adenylyl sulfate + ATP → ADP + H+ + PAPS  (cytosol)
   Genes: PAPSS1 or PAPSS2
   Evidence: PMID 10679223, 11931637

14. IDP phosphohydrolase, EC 3.6.1.5, 3.6.1.6
   H2O + IDP → H+ + IMP + Pi  (extracellular)
   Genes: ENTPD2 or ENTPD1 or ENTPD3 or CANT1 or ENTPD5 or ENTPD8 or ENTPD4 or ENTPD6
   Evidence: PMID 15652174, 16752921, 17095758

15. 5,6-dihydrouracil:NAD+ oxidoreductase, EC 1.3.1.1
   5,6-Dihydrouracil + NAD+ ⇌ H+ + NADH + uracil  (cytosol)
   Evidence: PMID 1260500

16. deoxyuridine:orthophosphate 2-deoxy-D-ribosyltransferase, EC 2.4.2.3
   2-deoxy-D-ribose-1-phosphate + uracil ⇌ deoxyuridine + Pi  (cytosol)
   Genes: UPP2 or UPP1
   Evidence: PMID 14038100, 14156740, 6198074, 7838140

17. ATP:deoxyuridine 5'-phosphotransferase, EC 2.7.1.21
   ATP + deoxyuridine → ADP + dUMP + H+  (cytosol)
   Genes: TK1
   Evidence: PMID 1063125, 16630572, 3457791

18. ATP:thymidine 5'-phosphotransferase, EC 2.7.1.21
   ATP + thymidine → ADP + dTMP + H+  (mitochondria)
   Genes: TK2
   Evidence: PMID 1063125, 14519855, 3457791

19. dCDP nucleotidohydrolase, EC 3.6.1.12
   dCDP + H2O → dCMP + H+ + Pi  (cytosol)
   Genes: DCTPP1
   Evidence: PMID 6121703

20. dCMP aminohydrolase, EC 3.5.4.12
   dCMP + H2O → dUMP + NH3  (cytosol)
   Genes: DCTD
   Evidence: PMID 8448179

21. UMP/CMP kinase (dCDP), EC 2.7.4.14
   dCDP + dGDP ⇌ dCMP + dGTP  (cytosol)

22. cytidine/uridine monophosphate kinase (dCDP), EC 2.7.4.14
   2 dCDP ⇌ dCMP + dCTP  (cytosol)
   Genes: CMPK1

23. cytidine/uridine monophosphate kinase (dADP), EC 2.7.4.14
   dADP + dCDP ⇌ dATP + dCMP  (cytosol)
   Genes: CMPK1

24. adenylate kinase (dADP), EC 2.7.4.3
   2 dADP ⇌ dAMP + dATP  (cytosol)
   Genes: AK5

25. cytidine/uridine monophosphate kinase (dADP), EC 2.7.4.14
   dADP + UDP ⇌ dATP + UMP  (cytosol)
   Genes: CMPK1

26. cytidine/uridine monophosphate kinase (CDP), EC 2.7.4.14
   CDP + dADP ⇌ CMP + dATP  (cytosol)
   Genes: CMPK1

27. cytidine/uridine monophosphate kinase (CDP), EC 2.7.4.14
   CDP + UDP ⇌ CTP + UMP  (cytosol)
   Genes: CMPK1

28. cytidine/uridine monophosphate kinase (CDP), EC 2.7.4.14
   CDP + dCDP ⇌ CTP + dCMP  (cytosol)
   Genes: CMPK1

29. cytidine/uridine monophosphate kinase (CDP), EC 2.7.4.14
   2 CDP ⇌ CMP + CTP  (cytosol)
   Genes: CMPK1

30. cytidine/uridine monophosphate kinase (dCDP), EC 2.7.4.14
   dCDP + UDP ⇌ dCMP + UTP  (cytosol)
   Genes: CMPK1

31. adenylate kinase (dCDP), EC 2.7.4.3
   dCDP + GDP ⇌ dCMP + GTP  (cytosol)
   Genes: AK5

32. cytidine/uridine monophosphate kinase (UDP), EC 2.7.4.14
   2 UDP ⇌ UMP + UTP  (cytosol)
   Genes: CMPK1

33. cytidine/uridine monophosphate kinase (GDP), EC 2.7.4.14
   GDP + UDP ⇌ GTP + UMP  (cytosol)
   Genes: CMPK1

34. cytidine/uridine monophosphate kinase (dCDP), EC 2.7.4.14
   dCDP + UDP ⇌ dCTP + UMP  (cytosol)
   Genes: CMPK1

35. cytidine/uridine monophosphate kinase (CDP), EC 2.7.4.14
   CDP + dCDP ⇌ CMP + dCTP  (cytosol)
   Genes: CMPK1

36. cytidine/uridine monophosphate kinase (dGDP), EC 2.7.4.14
   dGDP + UDP ⇌ dGTP + UMP  (cytosol)
   Genes: CMPK1

37. cytidine/uridine monophosphate kinase (CDP), EC 2.7.4.14
   CDP + dGDP ⇌ CMP + dGTP  (cytosol)
   Genes: CMPK1

38. cytidine/uridine monophosphate kinase (CDP), EC 2.7.4.14
   CDP + UDP ⇌ CMP + UTP  (cytosol)
   Genes: CMPK1

39. ATP:deoxyguanosine 5'-phosphotransferase, EC 2.7.1.113
   ATP + deoxyguanosine → ADP + dGMP + H+  (mitochondria)
   Genes: DGUOK
   Evidence: PMID 15748706

40. dADP to dATP conversion
   dADP + dGDP ⇌ dATP + dGMP  (mitochondria)

41. ATP:deoxyadenosine 5'-phosphotransferase, EC 2.7.1.76
   ATP + deoxyadenosine → ADP + dAMP + H+  (cytosol)
   Evidence: PMID 11812127, 202960

42. 10-formyltetrahydrofolate:5'-phosphoribosylglycinamide formyltransferase, EC 2.1.2.2
   10-formyl-THF + GAR → H+ + N-formyl-GAR + THF  (cytosol)
   Genes: GART
   Evidence: PMID 11381136, 4084560, 9265631

43. Guanosine aminohydrolase, EC 3.5.4.15
   guanosine + H2O → NH3 + xanthosine  (cytosol)
   Evidence: PMID 10348987, 14725335

44. polyribonucleotide nucleotidyltransferase (RNA), EC 2.7.7.8
   Pi + RNA → 0.18 ADP + 0.3 CDP + 0.34 GDP + 0.18 UDP  (cytosol)
   Genes: (POLR3G or POLR3GL) and (PAPOLA or PAPOLG or TENT2 or PAPOLB) and (TUT7 or TUT4 or TUT1) and POLR2J and POLR3B and POLR2B and POLR3E and POLR1H and POLR1A and POLR2E and POLRMT and POLR2F and POLR3H and POLR2C and POLR2I and MTPAP and POLR1B and POLR3F and POLR1E and POLR2D and POLR2K and POLR3A and POLR3K and POLR2H and POLR2G and POLR3D and POLR1C and POLR2L and POLR2A and POLR3C and POLR1D

45. cytidine/uridine monophosphate kinase (CDP), EC 2.7.4.14
   CDP + GDP ⇌ CMP + GTP  (cytosol)
   Genes: CMPK1

46. ATP:CMP phosphotransferase, EC 2.7.4.14, 2.7.4.25
   ADP + CDP ⇌ ATP + CMP  (cytosol)
   Genes: CMPK1
   Evidence: PMID 10462544, 11912132, 132087, 7581800, 8867780

47. exodeoxyribonuclease III (RNA), EC 3.1.11.2
   H2O + RNA → 0.18 AMP + 0.3 CMP + 0.34 GMP + H+ + 0.18 UMP  (cytosol)
   Genes: (RAD1 and RAD9A) or TREX2 or TREX1

48. adenosine 5'-monophosphate phosphohydrolase, EC 3.1.3.5
   AMP + H2O → adenosine + Pi  (lysosome)
   Genes: NT5C2 or NT5C1A or NT5E or NT5C3B or NT5C1B

49. uridine 5'-monophosphate phosphohydrolase, EC 3.1.3.5
   H2O + UMP → Pi + uridine  (lysosome)
   Genes: NT5C2 or NT5C1A or NT5C3A or NT5E or NT5C3B or NT5C1B or NT5M

50. cytidine-5'-monophosphate phosphohydrolase, EC 3.1.3.5
   CMP + H2O → cytidine + Pi  (lysosome)
   Genes: NT5C2 or NT5C1A or NT5C3A or NT5E or NT5C3B or NT5C1B

51. thymidylate 5'-phosphohydrolase, EC 3.1.3.-
   dTMP + H2O → Pi + thymidine  (lysosome)
   Genes: NT5C1A or NT5C or NT5E or NT5C1B or NT5M

52. guanosine 5'-monophosphate phosphohydrolase, EC 3.1.3.5
   GMP + H2O → guanosine + Pi  (lysosome)
   Genes: NT5C2 or NT5C1A or NT5C3A or NT5C or NT5E or NT5C3B or NT5C1B

53. adenylate kinase (ADP), EC 2.7.4.3
   ADP + GDP ⇌ AMP + GTP  (cytosol)
   Genes: AK5

54. adenylate kinase (ADP), EC 2.7.4.10
   ADP + GDP ⇌ AMP + GTP  (mitochondria)
   Genes: AK3

55. cytidine/uridine monophosphate kinase (UDP), EC 2.7.4.14
   2 UDP ⇌ UMP + UTP  (nucleus)
   Genes: CMPK1

56. cytidine/uridine monophosphate kinase (CDP), EC 2.7.4.14
   CDP + UDP ⇌ CTP + UMP  (nucleus)
   Genes: CMPK1

57. nucleoside-triphosphate:RNA nucleotidyltransferase (DNA-directed), EC 2.7.7.6, 2.7.7.19, 2.7.7.52
   0.18 ATP + 0.3 CTP + 0.34 GTP + 0.18 UTP → PPi + RNA  (nucleus)
   Genes: (POLR3G or POLR3GL) and (PAPOLA or PAPOLG or TENT2 or PAPOLB) and (TUT7 or TUT4 or TUT1) and POLR2J and POLR3B and POLR2B and POLR3E and POLR1H and POLR1A and POLR2E and POLRMT and POLR2F and POLR3H and POLR2C and POLR2I and MTPAP and POLR1B and POLR3F and POLR1E and POLR2D and POLR2K and POLR3A and POLR3K and POLR2H and POLR2G and POLR3D and POLR1C and POLR2L and POLR2A and POLR3C and POLR1D

58. ATP:CDP phosphotransferase, EC 2.7.4.6
   ADP + CTP ⇌ ATP + CDP  (nucleus)
   Genes: NME1 or NME2

59. cytidine/uridine monophosphate kinase (CDP), EC 2.7.4.14
   CDP + dGDP ⇌ CMP + dGTP  (nucleus)
   Genes: CMPK1

60. Deoxynucleoside triphosphate:DNA deoxynucleotidyltransferase, EC 2.7.7.7
   0.3 dATP + 0.2 dCTP + 0.2 dGTP + 0.3 dTTP → DNA + PPi  (nucleus)
   Genes: (POLE4 and POLE3) or (POLD1 and POLD3 and POLD2 and POLD4) or (POLA2 and POLA1) or (POLA2 and POLD1 and POLD3 and POLE2 and POLA1 and POLD2 and POLE4 and POLE3 and POLD4 and POLE) or REV3L or POLQ or POLB or POLI or RFC5 or TENT4A or POLK or POLM or POLN or POLG or POLL or POLH or POLG2

61. exodeoxyribonuclease III (DNA), EC 3.1.11.2
   DNA + H2O → 0.3 dAMP + 0.2 dCMP + 0.2 dGMP + 0.3 dTMP + H+  (nucleus)
   Genes: (RAD1 and RAD9A) or TREX2 or TREX1

62. cytidine/uridine monophosphate kinase (dCDP), EC 2.7.4.14
   dCDP + dGDP ⇌ dCMP + dGTP  (nucleus)
   Genes: CMPK1

63. cytidine/uridine monophosphate kinase (dCDP), EC 2.7.4.14
   2 dCDP ⇌ dCMP + dCTP  (nucleus)
   Genes: CMPK1

64. cytidine/uridine monophosphate kinase (dADP), EC 2.7.4.14
   dADP + dCDP ⇌ dATP + dCMP  (nucleus)
   Genes: CMPK1

65. cytidine/uridine monophosphate kinase (dADP), EC 2.7.4.14
   dADP + UDP ⇌ dATP + UMP  (nucleus)
   Genes: CMPK1

66. ATP:dADP phosphotransferase, EC 2.7.4.6
   ADP + dATP ⇌ ATP + dADP  (nucleus)
   Genes: NME1 or NME2

67. cytidine/uridine monophosphate kinase (CDP), EC 2.7.4.14
   CDP + dADP ⇌ CMP + dATP  (nucleus)
   Genes: CMPK1

68. cytidine/uridine monophosphate kinase (GDP), EC 2.7.4.14
   GDP + UDP ⇌ GTP + UMP  (nucleus)
   Genes: CMPK1

69. cytidine/uridine monophosphate kinase (dCDP), EC 2.7.4.14
   dCDP + UDP ⇌ dCTP + UMP  (nucleus)
   Genes: CMPK1

70. ATP:dCDP phosphotransferase, EC 2.7.4.6
   ADP + dCTP ⇌ ATP + dCDP  (nucleus)
   Genes: NME1 or NME2

71. cytidine/uridine monophosphate kinase (dCDP), EC 2.7.4.14
   dCDP + UDP ⇌ dCMP + UTP  (nucleus)
   Genes: CMPK1

72. ATP:dCMP phosphotransferase, EC 2.7.4.14
   ADP + dCDP ⇌ ATP + dCMP  (nucleus)
   Genes: CMPK1

73. cytidine/uridine monophosphate kinase (CDP), EC 2.7.4.14
   CDP + dCDP ⇌ CTP + dCMP  (nucleus)
   Genes: CMPK1

74. cytidine/uridine monophosphate kinase (CDP), EC 2.7.4.14
   2 CDP ⇌ CMP + CTP  (nucleus)
   Genes: CMPK1

75. cytidine/uridine monophosphate kinase (dCDP), EC 2.7.4.14
   dCDP + GDP ⇌ dCMP + GTP  (nucleus)
   Genes: CMPK1

76. ATP:deoxycitidine 5'-phosphotransferase, EC 2.7.1.74
   ADP + dCMP + H+ ⇌ ATP + deoxycytidine  (nucleus)
   Genes: DCK

77. deoxycytidine kinase (dCMP), EC 2.7.1.74
   dCMP + H+ + UDP ⇌ deoxycytidine + UTP  (nucleus)
   Genes: DCK

78. deoxycytidine aminohydrolase, EC 3.5.4.5
   deoxycytidine + H2O → deoxyuridine + NH3  (nucleus)
   Genes: AICDA

79. ATP:UDP phosphotransferase, EC 2.7.4.6
   ADP + UTP ⇌ ATP + UDP  (nucleus)
   Genes: NME1 or NME2

80. cytidine/uridine monophosphate kinase (CDP), EC 2.7.4.14
   CDP + UDP ⇌ CMP + UTP  (nucleus)
   Genes: CMPK1

81. cytidine/uridine monophosphate kinase (CDP), EC 2.7.4.14
   CDP + dCDP ⇌ CMP + dCTP  (nucleus)
   Genes: CMPK1

82. cytidine/uridine monophosphate kinase (dGDP), EC 2.7.4.14
   dGDP + UDP ⇌ dGTP + UMP  (nucleus)
   Genes: CMPK1

83. ATP:dGDP phosphotransferase, EC 2.7.4.6
   ADP + dGTP ⇌ ATP + dGDP  (nucleus)
   Genes: NME1 or NME2

84. ATP:UMP phosphotransferase, EC 2.7.4.14
   ADP + UDP ⇌ ATP + UMP  (nucleus)
   Genes: CMPK1

85. ATP:CMP phosphotransferase, EC 2.7.4.14
   ADP + CDP ⇌ ATP + CMP  (nucleus)
   Genes: CMPK1

86. cytidine/uridine monophosphate kinase (CDP), EC 2.7.4.14
   CDP + GDP ⇌ CMP + GTP  (nucleus)
   Genes: CMPK1

87. ATP:UMP phosphotransferase, EC 2.7.4.14
   ADP + UDP ⇌ ATP + UMP  (mitochondria)
   Genes: CMPK2

88. uridine 5'-monophosphate phosphohydrolase, EC 3.1.3.5
   H2O + UMP → Pi + uridine  (mitochondria)
   Genes: NT5C2 or NT5C1A or NT5C3A or NT5C or NT5E or NT5C3B or NT5C1B or NT5M

89. ATP:dIDP phosphotransferase, EC 2.7.4.6
   ADP + dITP ⇌ ATP + dIDP  (cytosol)
   Genes: NME3 or NME4 or NME7 or NME6 or NME1 or NME2

90. inosine triphosphatase (dITP), EC 3.6.1.9
   dITP + H2O → dIMP + H+ + PPi  (cytosol)
   Genes: ITPA

91. 5', 3'-nucleotidase (dIMP), EC 3.1.3.-
   dIMP + H2O → deoxyinosine + Pi  (cytosol)
   Genes: NT5C

92. ATP:dIDP phosphotransferase, EC 2.7.4.6
   ADP + dITP ⇌ ATP + dIDP  (nucleus)
   Genes: NME1 or NME2

93. ATP:GDP phosphotransferase, EC 2.7.4.6
   ADP + GTP ⇌ ATP + GDP  (nucleus)
   Genes: NME1 or NME2

94. ATP:UDP phosphotransferase, EC 2.7.4.6
   ADP + UTP ⇌ ATP + UDP  (mitochondria)
   Genes: NME3 or NME4 or AK9 or NME6 or NME1 or NME2

95. ATP:dTDP phosphotransferase, EC 2.7.4.6
   ADP + dTTP ⇌ ATP + dTDP  (mitochondria)
   Genes: NME3 or NME4 or NME7 or AK9 or NME6 or NME1 or NME2

96. ATP:dTDP phosphotransferase, EC 2.7.4.6
   ADP + dTTP ⇌ ATP + dTDP  (nucleus)
   Genes: NME1 or NME2

97. ATP:dUDP phosphotransferase, EC 2.7.4.6
   ADP + dUTP ⇌ ATP + dUDP  (nucleus)
   Genes: NME1 or NME2

98. ATP:dCDP phosphotransferase, EC 2.7.4.6
   ADP + dCTP ⇌ ATP + dCDP  (mitochondria)
   Genes: NME3 or NME4 or AK9 or NME6 or NME1 or NME2

99. ATP:IDP phosphotransferase, EC 2.7.4.6
   ADP + ITP ⇌ ATP + IDP  (nucleus)
   Genes: NME1 or NME2

100. ATP:dIDP phosphotransferase, EC 2.7.4.6
   ADP + dITP ⇌ ATP + dIDP  (mitochondria)
   Genes: NME3 or NME4 or NME7 or AK9 or NME6 or NME1 or NME2

101. ATP:IDP phosphotransferase, EC 2.7.4.6
   ADP + ITP ⇌ ATP + IDP  (mitochondria)
   Genes: NME3 or NME4 or AK9 or NME6 or NME1 or NME2

102. Guanosine 3',5'-cyclic phosphate 5'-nucleotidohydrolase, EC 3.1.4.35
   cGMP + H2O → GMP + H+  (nucleus)
   Genes: PDE6C or PDE4C or PDE10A or PDE4D or PDE1A or PDE1B or PDE11A or PDE6A or PDE6B or PDE5A or PDE6H or PDE3B or PDE1C or PDE9A or PDE7B or PDE3A or PDE4B or PDE6G or PDE2A

103. Guanosine 3',5'-cyclic phosphate 5'-nucleotidohydrolase, EC 3.1.4.17
   cGMP + H2O → GMP + H+  (Golgi apparatus)
   Genes: PDE8A or PDE6C or PDE4C or PDE10A or PDE4D or PDE1A or PDE1B or PDE11A or PDE6A or PDE6B or PDE5A or PDE6H or PDE3B or PDE1C or PDE9A or PDE3A or PDE6G or PDE2A

104. adenosine 3',5'-phosphate 5'-nucleotidohydrolase, EC 3.1.4.17
   cAMP + H2O → AMP + H+  (Golgi apparatus)
   Genes: PDE4A or PDE8A or PDE4C or PDE10A or PDE8B or PDE4D or PDE1A or PDE1B or PDE11A or PDE6H or PDE3B or PDE1C or PDE7B or PDE3A or PDE4B or PDE6G or PDE2A or PDE7A

105. ADP-glucose glucose-1-phosphohydrolase, EC 3.6.1.13
   ADP-glucose + H2O → AMP + glucose-1-phosphate + 2 H+  (cytosol)
   Genes: NUDT5 or ADPRM

106. ADPmannose sugarphosphohydrolase, EC 3.6.1.13
   ADP-mannose + H2O → AMP + 2 H+ + mannose-1-phosphate  (cytosol)
   Genes: NUDT5 or ADPRM

107. ATP:cytidine 5'-phosphotransferase, EC 2.7.1.48
   ATP + cytidine → ADP + CMP + H+  (mitochondria)
   Genes: UCK1 or UCK2 or UCKL1

108. Cytidine aminohydrolase, EC 3.5.4.5
   cytidine + H2O → NH3 + uridine  (nucleus)
   Genes: AICDA

109. deoxyadenosine aminohydrolase, EC 3.5.4.4
   deoxyadenosine + H2O → deoxyinosine + NH3  (extracellular)
   Genes: ADA

110. ATP diphosphohydrolase (phosphate-forming), EC 3.6.1.5, 3.6.1.6, 3.6.1.42
   ATP + 2 H2O → AMP + 2 H+ + 2 Pi  (extracellular)
   Genes: ENTPD2 or ENTPD1 or ENTPD3 or ENTPD5 or ENTPD8 or ENTPD4 or ENTPD6

111. ATP:deoxycitidine 5'-phosphotransferase, EC 2.7.1.145, 2.7.1.213, 2.7.1.74
   ADP + dCMP + H+ ⇌ ATP + deoxycytidine  (mitochondria)
   Genes: DCK

112. NADPH:oxidized-thioredoxin oxidoreductase, EC 1.8.1.9
   H+ + NADPH + oxidized thioredoxin → NADP+ + thioredoxin  (mitochondria)
   Genes: TXNRD2
   Evidence: PMID 5553404, 5671058

113. dUTP nucleotidohydrolase, EC 3.6.1.23
   dUTP + H2O → dUMP + H+ + PPi  (nucleus)
   Genes: DUT

114. ATP:inosine 5'-phosphotransferase
   ATP + inosine → ADP + H+ + IMP  (mitochondria)

115. UDP phosphohydrolase, EC 3.6.1.6
   H2O + UDP → H+ + Pi + UMP  (Golgi apparatus)
   Genes: CANT1 or ENTPD4 or ENTPD6

116. adenosine:phosphate alpha-D-ribosyltransferase, EC 2.4.2.1
   adenosine + Pi ⇌ adenine + ribose-1-phosphate  (cytosol)
   Genes: PNP

117. uridine 5'-monophosphate phosphohydrolase, EC 3.1.3.5
   H2O + UMP → Pi + uridine  (extracellular)
   Genes: NT5C3A or NT5E

118. XTP pyrophosphohydrolase, EC 3.6.1.9
   H2O + XTP → H+ + PPi + xanthosine-5-phosphate  (cytosol)
   Genes: ITPA

119. Inosine 5'-triphosphate pyrophosphohydrolase, EC 3.6.1.9
   H2O + ITP → H+ + IMP + PPi  (cytosol)
   Genes: ITPA

120. 2'-deoxycytidine 5'-monophosphate phosphohydrolase, EC 3.1.3.2
   dCMP + H2O → deoxycytidine + Pi  (lysosome)
   Genes: ACP2

121. 2'-deoxyadenosine 5'-monophosphate phosphohydrolase, EC 3.1.3.2
   dAMP + H2O → deoxyadenosine + Pi  (lysosome)
   Genes: ACP2

122. 2'-deoxyguanosine 5'-monophosphate phosphohydrolase, EC 3.1.3.2
   dGMP + H2O → deoxyguanosine + Pi  (lysosome)
   Genes: ACP2

123. ATP:dUMP phosphotransferase, EC 2.7.4.4, 2.7.4.9
   ATP + dUMP → ADP + dUDP  (mitochondria)
   Evidence: PMID 13363863

124. ATP:deoxyuridine 5'-phosphotransferase, EC 2.7.1.21
   ATP + deoxyuridine → ADP + dUMP + H+  (mitochondria)
   Genes: TK2

125. 2'-deoxyuridine 5'-monophosphate phosphohydrolase, EC 3.1.3.-
   dUMP + H2O → deoxyuridine + Pi  (mitochondria)
   Genes: NT5C or NT5M